# Phosphatidylcholine Biosynthesis PC(18:4(6Z,9Z,12Z,15Z)/18:1(11Z)) (SMP0150190, PW151859)

Organism: Bos taurus
Category: Metabolite Pathway / Metabolic
Propagated by homology from SMP0014540

## Description
Phosphatidylcholines (PC) are a class of phospholipids that incorporate a phosphocholine headgroup into a diacylglycerol backbone. They are the most abundant phospholipid in eukaryotic cell membranes and has both structural and signalling roles. In eukaryotes, there exist two phosphatidylcholine biosynthesis pathways: the Kennedy pathway and the methylation pathway. The Kennedy pathway begins with the direct phosphorylation of free choline into phosphocholine followed by conversion into CDP-choline and subsequently phosphatidylcholine. It is the major synthesis route in animals. The methylation pathway involves the 3 successive methylations of phosphatidylethanolamine to form phosphatidylcholine. The first reaction of the Kennedy pathway involves the cytosol-localized enzyme choline/ethanolamine kinase catalyzing the conversion of choline into phosphocholine. Second, choline-phosphate cytidylyltransferase, localized to the endoplasmic reticulum membrane, catalyzes the conversion of phosphocholine to CDP-choline. Last, choline/ethanolaminephosphotransferase catalyzes phosphatidylcholine biosynthesis from CDP-choline. It requires either magnesium or manganese ions as cofactors. A parallel Kennedy pathway forms phosphatidylethanolamine from ethanolamine - the only difference being a different enzyme, ethanolamine-phosphate cytidylyltransferase, catalyzing the second step. Phosphatidylethanolamine is also synthesized from phosphatidylserine in the mitochondrial membrane by phosphatidylserine decarboxylase. Phosphatidylethanolamine funnels into the methylation pathway in which phosphatidylethanolamine N-methyltransferase (PEMT) then catalyzes three sequential N-methylation steps to convert phosphatidylethanolamine to phosphatidylcholine. PEMT uses S-adenosyl-L-methionine as a methyl donor.

## Proteins
Ethanolamine-phosphate cytidylyltransferase (PCYT2, Q5EA75); Phosphatidylethanolamine N-methyltransferase (PEMT, Q7YRH6); Choline-phosphate cytidylyltransferase; Choline/ethanolamine kinase; Choline/EthanolaminePhosphoTransferase

## Genes in the diagram
CHKA, CHPT1

## Metabolites
Adenosine diphosphate; Adenosine triphosphate; Carbon dioxide; CDP-Choline; CDP-ethanolamine; Choline; Cytidine monophosphate; Cytidine triphosphate; DG(18:4(6Z,9Z,12Z,15Z)/18:1(11Z)/0:0); Ethanolamine; Hydrogen Ion; O-Phosphoethanolamine; PC(18:4(6Z,9Z,12Z,15Z)/18:1(11Z)); PE(18:4(6Z,9Z,12Z,15Z)/18:1(11Z)); PE-NMe(18:4(6Z,9Z,12Z,15Z)/18:1(11Z)); PE-NMe2(18:4(6Z,9Z,12Z,15Z)/18:1(11Z)); Phosphorylcholine; PS(18:4(6Z,9Z,12Z,15Z)/18:1(11Z)); Pyrophosphate; S-Adenosylhomocysteine; S-Adenosylmethionine

## Reactions among these elements
1. Ethanolamine + Adenosine triphosphate => O-Phosphoethanolamine + Adenosine diphosphate + Hydrogen Ion; enzyme: Choline/ethanolamine kinase
2. Cytidine triphosphate + O-Phosphoethanolamine => Pyrophosphate + CDP-ethanolamine; enzyme: Ethanolamine-phosphate cytidylyltransferase (PCYT2)
3. CDP-ethanolamine + DG(18:4(6Z,9Z,12Z,15Z)/18:1(11Z)/0:0) => Cytidine monophosphate + PE(18:4(6Z,9Z,12Z,15Z)/18:1(11Z)); enzyme: Choline/ethanolaminephosphotransferase
4. S-Adenosylmethionine + PE(18:4(6Z,9Z,12Z,15Z)/18:1(11Z)) => S-Adenosylhomocysteine + PE-NMe(18:4(6Z,9Z,12Z,15Z)/18:1(11Z)); enzyme: Phosphatidylethanolamine N-methyltransferase
5. PE-NMe(18:4(6Z,9Z,12Z,15Z)/18:1(11Z)) + S-Adenosylmethionine => PE-NMe2(18:4(6Z,9Z,12Z,15Z)/18:1(11Z)) + S-Adenosylhomocysteine; enzyme: Phosphatidylethanolamine N-methyltransferase
6. S-Adenosylmethionine + PE-NMe2(18:4(6Z,9Z,12Z,15Z)/18:1(11Z)) => S-Adenosylhomocysteine + PC(18:4(6Z,9Z,12Z,15Z)/18:1(11Z)); enzyme: Phosphatidylethanolamine N-methyltransferase
7. Choline + Adenosine triphosphate => Phosphorylcholine + Adenosine diphosphate; enzyme: Choline/ethanolamine kinase
8. Phosphorylcholine + Cytidine triphosphate + Hydrogen Ion => CDP-Choline + Pyrophosphate; enzyme: Choline-phosphate cytidylyltransferase (PCYT2)
9. CDP-Choline + DG(18:4(6Z,9Z,12Z,15Z)/18:1(11Z)/0:0) => Cytidine monophosphate + Hydrogen Ion + PC(18:4(6Z,9Z,12Z,15Z)/18:1(11Z)); enzyme: Choline/ethanolaminephosphotransferase
10. Phosphorylcholine => CDP-Choline; enzyme: Choline-phosphate cytidylyltransferase A (PCYT2)
11. PS(18:4(6Z,9Z,12Z,15Z)/18:1(11Z)) => PE(18:4(6Z,9Z,12Z,15Z)/18:1(11Z)) + Carbon dioxide; enzyme: Phosphatidylserine decarboxylase

## References
PMID 16305752, PMID 19393038, PMID 6859873